MYb176 (Mvgnu/glyclact): Folate Metabolism
Organism: an organism or community that the file does not name
9 reactions and 12 genes.
The model file names no subsystems; reactions are grouped by the subsystem or pathway that their identifiers have in BiGG, VMH, KEGG or MetaCyc, so a group may be only a fragment of its pathway.

1. Glycolaldehyde dehydrogenase (GCALDD), EC 1.2.1.21
   Glycolaldehyde + H2O + Nicotinamide adenine dinucleotide => Glycolate + 2 H+ + Nicotinamide adenine dinucleotide - reduced  (cytosol)
   Genes: GAPJFNCP_01265 or GAPJFNCP_02940

2. Aminomethyltransferase (FOMETRi), EC 2.1.2.10
   5-Formyltetrahydrofolate + H+ => H2O + 5,10-Methenyltetrahydrofolate  (cytosol)
   Genes: GAPJFNCP_02982

3. Methenyltetrahydrofolate cyclohydrolase (MTHFC), EC 1.5.1.15, 3.5.4.9
   H2O + 5,10-Methenyltetrahydrofolate <=> 10-Formyltetrahydrofolate + H+  (cytosol)
   Genes: GAPJFNCP_03947

4. Formyltetrahydrofolate deformylase (FTHFD), EC 3.5.1.10
   10-Formyltetrahydrofolate + H2O => Formate + H+ + 5,6,7,8-Tetrahydrofolate  (cytosol)
   Genes: GAPJFNCP_00323

5. Glycine Cleavage System (GLYCL), EC 1.4.4.2, 1.8.1.4, 2.1.2.10
   Glycine + Nicotinamide adenine dinucleotide + 5,6,7,8-Tetrahydrofolate => CO2 + 5,10-Methylenetetrahydrofolate + Nicotinamide adenine dinucleotide - reduced + Ammonium  (cytosol)
   Genes: GAPJFNCP_02547 or (GAPJFNCP_02547 and GAPJFNCP_02989 and GAPJFNCP_02990 and GAPJFNCP_02991)

6. Methylenetetrahydrofolate dehydrogenase (NADP) (MTHFD), EC 1.5.1.5
   5,10-Methylenetetrahydrofolate + Nicotinamide adenine dinucleotide phosphate <=> 5,10-Methenyltetrahydrofolate + Nicotinamide adenine dinucleotide phosphate - reduced  (cytosol)
   Genes: GAPJFNCP_03947

7. Tetrahydrofolate aminomethyltransferase (THFAT), EC 2.1.2.10
   H2O + 5,10-Methenyltetrahydrofolate => 5-Formyltetrahydrofolate + H+  (cytosol)
   Genes: GAPJFNCP_01086

8. Methylenetetrahydrofolate dehydrogenase  NAD (MTHFD2i), EC 1.5.1.15
   5,10-Methylenetetrahydrofolate + Nicotinamide adenine dinucleotide => 5,10-Methenyltetrahydrofolate + Nicotinamide adenine dinucleotide - reduced  (cytosol)
   Genes: GAPJFNCP_01635

9. 5,10-methylenetetrahydrofolate reductase (NADH) (MTHFR2), EC 1.5.1.20
   2 H+ + 5,10-Methylenetetrahydrofolate + Nicotinamide adenine dinucleotide - reduced => 5-Methyltetrahydrofolate + Nicotinamide adenine dinucleotide  (cytosol)
   Genes: GAPJFNCP_04026

Genes: GAPJFNCP_02982, GAPJFNCP_00323, GAPJFNCP_01265, GAPJFNCP_02940, GAPJFNCP_02547, GAPJFNCP_02989, GAPJFNCP_02990, GAPJFNCP_02991, GAPJFNCP_03947, GAPJFNCP_01635, GAPJFNCP_04026, GAPJFNCP_01086